Arginine and proline metabolism in Salmonella enterica subsp enterica serovar Agona str 07 O 05
Subsystem of AGORA2 Salmonella enterica subsp enterica serovar Agona str 07 O 05, a genome-scale metabolic model of Salmonella enterica subsp enterica serovar Agona str 07 O 05, version 2.01. It holds 44 reactions and 67 genes.

1. 1-Pyrroline-4-hydroxy-2-carboxylate aminohydrolase (decyclizing), EC 3.5.4.22
   1-Pyrroline-4-hydroxy-2-carboxylate + H2O + H+ <-> 2,5-Dioxopentanoate + Ammonium  (cytosol)
   Genes: SA07_RS17460

2. 5-deoxyadenosine nuclosidase
   5-Deoxyadenosine + H2O -> 5-deoxyribose + Adenine  (cytosol)

3. acetylornithine transaminase, EC 2.6.1.11
   N(2)-acetyl-L-ornithine + 2-Oxoglutarate <-> 2-acetamido-5-oxopentanoate + L-glutamate  (cytosol)
   Genes: 1265611.3.3318_7.peg

4. glutamate 5-kinase, EC 2.7.2.11
   ATP + L-glutamate -> ADP + L-Glutamate 5-phosphate  (cytosol)
   Genes: 1265611.3.4243.peg

5. Glutamate-5-semialdehyde dehydrogenase, reversible, EC 1.2.1.41
   L-Glutamate 5-phosphate + H+ + NADPH <-> L-Glutamate 5-semialdehyde + NADP+ + phosphate  (cytosol)
   Genes: SA07_RS26130

6. ornithine transacetylase, EC 2.3.1.35
   N(2)-acetyl-L-ornithine + L-glutamate <-> N-acetyl-L-glutamate(2-) + Ornithine  (cytosol)
   Genes: 1265611.3.3319.peg

7. acetylglutamate kinase, EC 2.7.2.8
   N-acetyl-L-glutamate(2-) + ATP -> N-acetyl-L-gamma-glutamyl phosphate(3-) + ADP  (cytosol)
   Genes: (WP_001068660.1 or SA07_RS22120) or (WP_001068660.1 or SA07_RS22120)

8. L-Arginine:glycine amidinotransferase
   4-Aminobutanoate + L-arginine <-> 4-Guanidinobutanoate + Ornithine  (cytosol)
   Genes: WP_000130175.1 or SA07_RS22150 or SA07_RS11940 or SA07_RS24465

9. 4-Guanidinobutanoate amidinohydrolase
   4-Guanidinobutanoate + H2O <-> 4-Aminobutanoate + Urea  (cytosol)
   Genes: WP_001180680.1 or SA07_RS12610

10. Adenosylmethionine Decarboxylase, EC 4.1.1.50
   S-Adenosyl-L-methionine + H+ -> S-Adenosylmethioninamine + CO2  (cytosol)
   Genes: SA07_RS26665

11. allophanate hydrolase, EC 3.5.1.54
   Allophanate + H2O + 3 H+ -> 2 CO2 + 2 Ammonium  (cytosol)
   Genes: SA07_RS15950 and SA07_RS15945

12. amidase, EC 3.5.1.4
   4-Guanidinobutanamide + H2O -> 4-Guanidinobutanoate + Ammonium  (cytosol)
   Genes: SA07_RS26060

13. amidase, EC 3.5.1.4
   H2O + 2-Phenylacetamide -> Ammonium + phenylacetate  (cytosol)
   Genes: SA07_RS26060

14. amidase, EC 3.5.1.4
   Acetamide + H2O -> Acetate + Ammonium  (cytosol)
   Genes: SA07_RS26060

15. amidase, EC 3.5.1.4
   Acrylamide + H2O -> acrylate + Ammonium  (cytosol)
   Genes: SA07_RS26060

16. Arginine deiminase, EC 3.5.3.6
   L-arginine + H2O -> L-citrulline + Ammonium  (cytosol)
   Genes: (WP_000410847.1 or SA07_RS27520) or (WP_000410847.1 or SA07_RS27520)

17. arginine decarboxylase, EC 4.1.1.19
   L-arginine + H+ -> agmatinium(2+) + CO2  (cytosol)
   Genes: SA07_RS11195 or SA07_RS08520 or (WP_001278580.1 or WP_000978690.1)

18. agmatinase, EC 3.5.3.11
   agmatinium(2+) + H2O -> Putrescine + Urea  (cytosol)
   Genes: WP_000105550.1 or SA07_RS08475

19. Spermidine:putrescine 4-aminobutyltransferase
   Putrescine + Spermidine <-> trimethylenediaminium + Homospermidine  (cytosol)
   Genes: WP_000197213.1 or SA07_RS22200

20. Putrescine:putrescine 4-aminobutyltransferase (ammonia-forming)
   2 Putrescine <-> Homospermidine + Ammonium  (cytosol)
   Genes: SA07_RS22200 or WP_000197213.1

21. Putrescine Transaminase, EC 2.6.1.29
   2-Oxoglutarate + Putrescine -> 4-Aminobutanal + L-glutamate  (cytosol)
   Genes: SA07_RS26870 or WP_000581214.1

22. Arginine racemase
   L-arginine <-> D-arginine  (cytosol)
   Genes: SA07_RS14090 or SA07_RS25630

23. Arginine succinyltransferase, EC 2.3.1.109
   L-arginine + Succinyl-CoA -> CoA + H+ + N2-Succinyl-L-arginine  (cytosol)
   Genes: SA07_RS20025 or WP_001263885.1

24. Succinylarginine dihydrolase, EC 2.6.1.69
   2 H2O + 2 H+ + N2-Succinyl-L-arginine -> CO2 + 2 Ammonium + N2-Succinyl-L-ornithine  (cytosol)
   Genes: (WP_000123949.1 or SA07_RS20015) or (SA07_RS27520 or WP_000410847.1)

25. Succinylornithine transaminase, EC 2.6.1.81
   2-Oxoglutarate + N2-Succinyl-L-ornithine -> L-glutamate + N2-Succinyl-L-glutamate 5-semialdehyde  (cytosol)
   Genes: SA07_RS20030

26. Succinylglutamic semialdehyde dehydrogenase, EC 1.2.1.71
   H2O + NAD+ + N2-Succinyl-L-glutamate 5-semialdehyde -> 2 H+ + NADH + N2-Succinyl-L-glutamate  (cytosol)
   Genes: SA07_RS20020

27. Succinylglutamate desuccinylase, EC 3.5.1.96
   H2O + N2-Succinyl-L-glutamate -> L-glutamate + Succinate  (cytosol)
   Genes: (SA07_RS20010 or WP_000368450.1) or (WP_000368450.1 or SA07_RS20010)

28. Carbamate kinase, EC 2.7.2.2
   ATP + CO2 + Ammonium <-> ADP + Carbamoyl phosphate + 2 H+  (cytosol)
   Genes: WP_000855343.1 or SA07_RS16895 or WP_000428749.1 or SA07_RS27525

29. N-acetylornithine carbamoyltransferase, EC 2.1.3.9
   N(2)-acetyl-L-ornithine + Carbamoyl phosphate -> N-Acetyl-L-citrulline + phosphate  (cytosol)
   Genes: WP_000098645.1 or WP_000593034.1 or WP_000087326.1 or SA07_RS08465 or SA07_RS11935

30. Creatinine iminohydrolase
   creatinine + H2O + H+ <-> N-Methylhydantoin + Ammonium  (cytosol)
   Genes: WP_001176284.1 or SA07_RS18100

31. L-Erythro-4-Hydroxyglutamate:2-Oxoglutarate Aminotransferase, EC 2.6.1.1
   2-Oxoglutarate + erythro-4-hydroxy-L-glutamate(1-) -> 4-hydroxy-2-oxoglutarate(2-) + L-glutamate  (cytosol)
   Genes: WP_000462653.1 or SA07_RS19545

32. 2-dehydro-3-deoxy-phosphogluconate aldolase, EC 4.1.2.14
   4-hydroxy-2-oxoglutarate(2-) <-> glyoxylate + Pyruvate  (cytosol)
   Genes: ((SA07_RS13415 or SA07_RS27620 or SA07_RS23310) and SA07_RS13415) or (SA07_RS23310 or SA07_RS27620 or SA07_RS13415)

33. gamma-glutamyl-gamma aminobutyric acid dehydrogenase, EC 1.2.1.-
   gamma-glutamyl-gamma-butyraldehyde + H2O + NADP+ <-> gamma-glutamyl-gamma aminobutyric acid + 2 H+ + NADPH  (cytosol)
   Genes: WP_000799940.1 or WP_001289141.1 or SA07_RS10395

34. Gamma-glutamyl-gamma aminobutyric acid dehydrogenase, NAD, EC 1.2.1.-
   gamma-glutamyl-gamma-butyraldehyde + H2O + NAD+ <-> gamma-glutamyl-gamma aminobutyric acid + 2 H+ + NADH  (cytosol)
   Genes: WP_000799940.1 or SA07_RS10395 or WP_001289141.1

35. S-Adenosyl-L-methionine:[myelin-basic-protein]-arginine N-omega methyltransferase
   S-Adenosyl-L-methionine + [Myeline basic protein] L-arginine <-> S-Adenosyl-L-homocysteine + H+ + [Myeline basic protein] N(omega)-methyl-L-arginine  (cytosol)
   Genes: WP_000095952.1

36. methylthioadenosine nucleosidase, EC 3.2.2.16
   5-Methylthioadenosine + H2O -> 5-Methylthio-D-ribose + Adenine  (cytosol)
   Genes: SA07_RS28345 and SA07_RS28345

37. L-ProlineNADP+ 5-oxidoreductase, EC 1.5.1.2
   NADP+ + L-proline <-> 1-Pyrroline-5-carboxylate + 2 H+ + NADPH  (cytosol)
   Genes: WP_000412193.1 or SA07_RS17600

38. L-ProlineNAD+ 5-Oxidoreductase, EC 1.5.1.2, 1.5.99.8
   NAD+ + L-proline -> 1-Pyrroline-5-carboxylate + 2 H+ + NADH  (cytosol)
   Genes: WP_000412193.1 or SA07_RS17600

39. Proline Dehydrogenase, EC 1.5.-.-, 1.5.99.8
   FAD + L-proline -> 1-Pyrroline-5-carboxylate + FADH2 + H+  (cytosol)
   Genes: SA07_RS19880

40. Proline dehydrogenase (trans-4-Hydroxy-L-proline), EC 1.5.99.8
   trans-4-hydroxy-L-proline + FAD <-> L-1-Pyrroline-3-hydroxy-5-carboxylate + FADH2 + H+  (cytosol)
   Genes: SA07_RS19880

41. Glutathionylspermidine amidase, EC 3.5.1.78
   Glutathionylspermidine + H2O -> Reduced glutathione + Spermidine  (cytosol)
   Genes: SA07_RS24845

42. Glutathionylspermidine synthetase, EC 6.3.1.8
   ATP + Reduced glutathione + Spermidine -> ADP + Glutathionylspermidine + H+ + phosphate  (cytosol)
   Genes: SA07_RS24845 or WP_000442833.1

43. Spermidine acetyltransferase, EC 2.3.1.57
   Acetyl-CoA + Spermidine -> N(1)-acetylspermidinium(2+) + CoA + H+  (cytosol)
   Genes: SA07_RS19150 or WP_000199997.1

44. Spermidine acetyltransferase (N8), EC 2.3.1.57, 2.6.1.29
   Acetyl-CoA + Spermidine -> CoA + H+ + N(8)-acetylspermidinium(2+)  (cytosol)
   Genes: SA07_RS19150 or WP_000199997.1

Genes: SA07_RS17460, WP_001180680.1, SA07_RS12610, WP_001068660.1, SA07_RS22120, WP_000098645.1, WP_000593034.1, WP_000087326.1, SA07_RS08465, SA07_RS11935, 1265611.3.3318_7.peg, SA07_RS26665, WP_000105550.1, SA07_RS08475, SA07_RS15950, SA07_RS15945, SA07_RS26060, WP_000130175.1, SA07_RS22150, SA07_RS11940, SA07_RS24465, WP_000410847.1, SA07_RS27520, SA07_RS11195, SA07_RS08520, WP_001278580.1, WP_000978690.1, SA07_RS14090, SA07_RS25630, SA07_RS20025, WP_001263885.1, WP_000855343.1, SA07_RS16895, WP_000428749.1, SA07_RS27525, WP_001176284.1, SA07_RS18100, SA07_RS13415, SA07_RS27620, SA07_RS23310, WP_000462653.1, SA07_RS19545, SA07_RS26130, WP_000799940.1, WP_001289141.1, SA07_RS10395, 1265611.3.4243.peg, SA07_RS24845, WP_000442833.1, WP_000095952.1, SA07_RS28345, 1265611.3.3319.peg, WP_000412193.1, SA07_RS17600, SA07_RS19880, WP_000197213.1, SA07_RS22200, SA07_RS26870, WP_000581214.1, WP_000123949.1, SA07_RS20015, SA07_RS20010, WP_000368450.1, SA07_RS20020, SA07_RS20030, SA07_RS19150, WP_000199997.1